Aliivibrio_sp_A31_bc75_testmultiplegenomes (TheMEMOLab/SalmonMicrobialGenomeAtlas_SMGA): Pyrimidine metabolism
Organism: an organism or community that the file does not name
64 reactions and 37 genes.
The model file names no subsystems; reactions are grouped by the subsystem or pathway that their identifiers have in BiGG, VMH, KEGG or MetaCyc, so a group may be only a fragment of its pathway.

- ATP + 2do5hmc5dp => ADP + 2do5hmc5tp in the cytosol. ATP 2 deoxy 5 hydroxymethylcytidine 5 diphosphate phosphotransferase (EC 2.7.4.6), encoded by Aliivibrio_sp._A31_bc75__testmultiplegenomes.RAST.CDS.1265.
- ATP + UDP <=> ADP + UTP in the cytosol. ATP UDP phosphotransferase (EC 2.7.4.6), encoded by Aliivibrio_sp._A31_bc75__testmultiplegenomes.RAST.CDS.1265.
- UTP + Cytidine => H+ + UDP + CMP in the cytosol. UTP cytidine 5 phosphotransferase (EC 2.7.1.48), encoded by Aliivibrio_sp._A31_bc75__testmultiplegenomes.RAST.CDS.2709.
- ATP + Ammonium + UTP => 2 H+ + ADP + Phosphate + CTP in the cytosol. UTP ammonia ligase ADP forming (EC 6.3.4.2), encoded by Aliivibrio_sp._A31_bc75__testmultiplegenomes.RAST.CDS.2404.
- H2O + CTP => 2 H+ + Diphosphate + CMP in the cytosol. CTP diphosphohydrolase diphosphate forming (EC 3.6.1.-, 3.6.1.65, 3.6.1.8), encoded by Aliivibrio_sp._A31_bc75__testmultiplegenomes.RAST.CDS.2403.
- ATP + CDP <=> ADP + CTP in the cytosol. ATP CDP phosphotransferase (EC 2.7.4.6), encoded by Aliivibrio_sp._A31_bc75__testmultiplegenomes.RAST.CDS.1265.
- CTP + Reduced thioredoxin => H2O + DCTP + Oxidized thioredoxin in the cytosol. 2 Deoxyuridine 5 triphosphate oxydized thioredoxin 2 oxidoreductase (EC 1.17.4.2), encoded by Aliivibrio_sp._A31_bc75__testmultiplegenomes.RAST.CDS.3061.
- ATP + DCDP <=> ADP + DCTP in the cytosol. ATP dCDP phosphotransferase (EC 2.7.4.6), encoded by Aliivibrio_sp._A31_bc75__testmultiplegenomes.RAST.CDS.1265.
- Uridine + DCTP <=> H+ + UMP + DCDP in the cytosol. dCTP uridine 5 phosphotransferase (EC 2.7.1.48), encoded by Aliivibrio_sp._A31_bc75__testmultiplegenomes.RAST.CDS.2709.
- ATP + H+ + DCMP <=> ADP + DCDP in the cytosol. ATP dCMP phosphotransferase (EC 2.7.4.14, 2.7.4.25), encoded by Aliivibrio_sp._A31_bc75__testmultiplegenomes.RAST.CDS.2701.
- Cytidine + DCTP <=> H+ + CMP + DCDP in the cytosol. dCTP cytidine 5 phosphotransferase (EC 2.7.1.48), encoded by Aliivibrio_sp._A31_bc75__testmultiplegenomes.RAST.CDS.2709.
- ATP + H+ + UMP <=> ADP + UDP in the cytosol. ATP UMP phosphotransferase (EC 2.7.4.14, 2.7.4.22, 2.7.4.4), encoded by Aliivibrio_sp._A31_bc75__testmultiplegenomes.RAST.CDS.2488.
- H2O + UMP => Phosphate + Uridine in the cytosol. Uridine 5 monophosphate phosphohydrolase (EC 3.1.3.5), encoded by (Aliivibrio_sp._A31_bc75__testmultiplegenomes.RAST.CDS.2410 or Aliivibrio_sp._A31_bc75__testmultiplegenomes.RAST.CDS.1829) or (Aliivibrio_sp._A31_bc75__testmultiplegenomes.RAST.CDS.357 or Aliivibrio_sp._A31_bc75__testmultiplegenomes.RAST.CDS.1093 or Aliivibrio_sp._A31_bc75__testmultiplegenomes.RAST.CDS.265 or Aliivibrio_sp._A31_bc75__testmultiplegenomes.RAST.CDS.3741) or Aliivibrio_sp._A31_bc75__testmultiplegenomes.RAST.CDS.2410.
- ATP + Uridine => H+ + ADP + UMP in the cytosol. ATP uridine 5 phosphotransferase (EC 2.7.1.48), encoded by Aliivibrio_sp._A31_bc75__testmultiplegenomes.RAST.CDS.2709.
- ITP + Uridine <=> H+ + UMP + IDP in the cytosol. ITP uridine 5 phosphotransferase (EC 2.7.1.48), encoded by Aliivibrio_sp._A31_bc75__testmultiplegenomes.RAST.CDS.2709.
- Cytidine + ITP <=> H+ + CMP + IDP in the cytosol. ITP cytidine 5 phosphotransferase (EC 2.7.1.48), encoded by Aliivibrio_sp._A31_bc75__testmultiplegenomes.RAST.CDS.2709.
- Uridine + DATP <=> H+ + UMP + DADP in the cytosol. dATP uridine 5 phosphotransferase (EC 2.7.1.48), encoded by Aliivibrio_sp._A31_bc75__testmultiplegenomes.RAST.CDS.2709.
- Cytidine + DATP <=> H+ + CMP + DADP in the cytosol. dATP cytidine 5 phosphotransferase (EC 2.7.1.48), encoded by Aliivibrio_sp._A31_bc75__testmultiplegenomes.RAST.CDS.2709.
- Uridine + DGTP <=> H+ + UMP + DGDP in the cytosol. dGTP uridine 5 phosphotransferase (EC 2.7.1.48), encoded by Aliivibrio_sp._A31_bc75__testmultiplegenomes.RAST.CDS.2709.
- Cytidine + DGTP <=> H+ + CMP + DGDP in the cytosol. dGTP cytidine 5 phosphotransferase (EC 2.7.1.48), encoded by Aliivibrio_sp._A31_bc75__testmultiplegenomes.RAST.CDS.2709.
- Uridine + DUTP <=> H+ + UMP + DUDP in the cytosol. dUTP uridine 5 phosphotransferase (EC 2.7.1.48), encoded by Aliivibrio_sp._A31_bc75__testmultiplegenomes.RAST.CDS.2709.
- ATP + H+ + DUMP <=> ADP + DUDP in the cytosol. ATP dUMP phosphotransferase (EC 2.7.4.4, 2.7.4.9), encoded by Aliivibrio_sp._A31_bc75__testmultiplegenomes.RAST.CDS.2727.
- ATP + DUDP <=> ADP + DUTP in the cytosol. ATP dUDP phosphotransferase (EC 2.7.4.6), encoded by Aliivibrio_sp._A31_bc75__testmultiplegenomes.RAST.CDS.1265.
- Cytidine + DUTP <=> H+ + CMP + DUDP in the cytosol. dUTP cytidine 5 phosphotransferase (EC 2.7.1.48), encoded by Aliivibrio_sp._A31_bc75__testmultiplegenomes.RAST.CDS.2709.
- UTP + Uridine => H+ + UDP + UMP in the cytosol. UTP uridine 5 phosphotransferase (EC 2.7.1.48), encoded by Aliivibrio_sp._A31_bc75__testmultiplegenomes.RAST.CDS.2709.
- GTP + Uridine => H+ + UMP + GDP in the cytosol. GTP uridine 5 phosphotransferase (EC 2.7.1.48), encoded by Aliivibrio_sp._A31_bc75__testmultiplegenomes.RAST.CDS.2709.
- Phosphate + Uridine <=> Uracil + Alpha-D-Ribose 1-phosphate in the cytosol. Uridine phosphate alpha D ribosyltransferase (EC 2.4.2.2, 2.4.2.3), encoded by Aliivibrio_sp._A31_bc75__testmultiplegenomes.RAST.CDS.244.
- 5-Phospho-alpha-D-ribose 1-diphosphate + Uracil => H+ + Diphosphate + UMP in the cytosol. UMP diphosphate phospho alpha D ribosyltransferase (EC 2.4.2.9), encoded by Aliivibrio_sp._A31_bc75__testmultiplegenomes.RAST.CDS.2520.
- Phosphate + Deoxyuridine <=> Uracil + 2-Deoxy-D-ribose 1-phosphate in the cytosol. deoxyuridine orthophosphate 2 deoxy D ribosyltransferase (EC 2.4.2.1, 2.4.2.23, 2.4.2.3), encoded by Aliivibrio_sp._A31_bc75__testmultiplegenomes.RAST.CDS.1381 or Aliivibrio_sp._A31_bc75__testmultiplegenomes.RAST.CDS.3734.
- Phosphate + Thymidine <=> Thymine + 2-Deoxy-D-ribose 1-phosphate in the cytosol. thymidine phosphate deoxy alpha D ribosyltransferase (EC 2.4.2.2, 2.4.2.4), encoded by Aliivibrio_sp._A31_bc75__testmultiplegenomes.RAST.CDS.1383.
- Uridine + DTTP => H+ + UMP + DTDP in the cytosol. dTTP uridine 5 phosphotransferase (EC 2.7.1.48), encoded by Aliivibrio_sp._A31_bc75__testmultiplegenomes.RAST.CDS.2709.
- ATP + DTDP <=> ADP + DTTP in the cytosol. ATP dTDP phosphotransferase (EC 2.7.4.6), encoded by Aliivibrio_sp._A31_bc75__testmultiplegenomes.RAST.CDS.1265.
- Cytidine + DTTP => H+ + CMP + DTDP in the cytosol. dTTP cytidine 5 phosphotransferase (EC 2.7.1.48), encoded by Aliivibrio_sp._A31_bc75__testmultiplegenomes.RAST.CDS.2709.
- ATP + H+ + DTMP <=> ADP + DTDP in the cytosol. ATP dTMP phosphotransferase (EC 2.7.4.12, 2.7.4.13, 2.7.4.9), encoded by Aliivibrio_sp._A31_bc75__testmultiplegenomes.RAST.CDS.2727.
- ATP + H2O + L-Glutamine + UTP => 2 H+ + ADP + Phosphate + L-Glutamate + CTP in the cytosol. UTP L glutamine amido ligase ADP forming (EC 6.3.4.2), encoded by Aliivibrio_sp._A31_bc75__testmultiplegenomes.RAST.CDS.2404.
- H2O + UTP => 2 H+ + Diphosphate + UMP in the cytosol. Uridine triphosphate pyrophosphohydrolase (EC 3.6.1.19, 3.6.1.8), encoded by Aliivibrio_sp._A31_bc75__testmultiplegenomes.RAST.CDS.2403.
- UTP + Reduced thioredoxin => H2O + DUTP + Oxidized thioredoxin in the cytosol. 2 Deoxyuridine 5 triphosphate oxydized thioredoxin 2 oxidoreductase (EC 1.17.4.2), encoded by Aliivibrio_sp._A31_bc75__testmultiplegenomes.RAST.CDS.3061.
- H2O + UDPglucose => 2 H+ + UMP + D-Glucose 1-phosphate in the cytosol. UDP glucose glucophosphohydrolase (EC 3.6.1.45, 3.6.1.8, 3.6.1.9), encoded by Aliivibrio_sp._A31_bc75__testmultiplegenomes.RAST.CDS.1093 or Aliivibrio_sp._A31_bc75__testmultiplegenomes.RAST.CDS.357.
- H2O + CMP <=> Cytosine + Alpha-D-Ribose 5-phosphate in the cytosol. Cytidine 5 monophosphate phosphoribohydrolase (EC 3.2.2.10), encoded by Aliivibrio_sp._A31_bc75__testmultiplegenomes.RAST.CDS.1288.
- H2O + H+ + Cytosine => Ammonium + Uracil in the cytosol. Cytosine aminohydrolase (EC 3.5.4.1), encoded by Aliivibrio_sp._A31_bc75__testmultiplegenomes.RAST.CDS.1355.
- H2O + CMP => Phosphate + Cytidine in the cytosol. Cytidine 5 monophosphate phosphohydrolase (EC 3.1.3.5, 3.1.3.91), encoded by (Aliivibrio_sp._A31_bc75__testmultiplegenomes.RAST.CDS.1829 or Aliivibrio_sp._A31_bc75__testmultiplegenomes.RAST.CDS.2410) or (Aliivibrio_sp._A31_bc75__testmultiplegenomes.RAST.CDS.265 or Aliivibrio_sp._A31_bc75__testmultiplegenomes.RAST.CDS.1093 or Aliivibrio_sp._A31_bc75__testmultiplegenomes.RAST.CDS.357 or Aliivibrio_sp._A31_bc75__testmultiplegenomes.RAST.CDS.3741) or Aliivibrio_sp._A31_bc75__testmultiplegenomes.RAST.CDS.2410.
- ATP + Cytidine => H+ + ADP + CMP in the cytosol. ATP cytidine 5 phosphotransferase (EC 2.7.1.-, 2.7.1.213, 2.7.1.48), encoded by Aliivibrio_sp._A31_bc75__testmultiplegenomes.RAST.CDS.2709.
- GTP + Cytidine => H+ + GDP + CMP in the cytosol. GTP cytidine 5 phosphotransferase (EC 2.7.1.-, 2.7.1.48), encoded by Aliivibrio_sp._A31_bc75__testmultiplegenomes.RAST.CDS.2709.
- H2O + H+ + Cytidine => Ammonium + Uridine in the cytosol. Cytidine aminohydrolase (EC 3.5.4.5), encoded by Aliivibrio_sp._A31_bc75__testmultiplegenomes.RAST.CDS.299.
- ATP + H+ + CMP <=> ADP + CDP in the cytosol. ATP CMP phosphotransferase (EC 2.7.4.14, 2.7.4.25), encoded by Aliivibrio_sp._A31_bc75__testmultiplegenomes.RAST.CDS.2701.
- CDP + Reduced thioredoxin => H2O + DCDP + Oxidized thioredoxin in the cytosol. 2 Deoxycytidine diphosphate oxidized thioredoxin 2 oxidoreductase (EC 1.17.4.1), encoded by Aliivibrio_sp._A31_bc75__testmultiplegenomes.RAST.CDS.656 or Aliivibrio_sp._A31_bc75__testmultiplegenomes.RAST.CDS.655.
- 2 ATP + H2O + L-Glutamine + Bicarbonate => 2 H+ + 2 ADP + Phosphate + L-Glutamate + Carbamoyl phosphate in the cytosol. hydrogen carbonate L glutamine amido ligase ADP forming carbamate phosphorylating (EC 6.3.5.5), encoded by Aliivibrio_sp._A31_bc75__testmultiplegenomes.RAST.CDS.1415 and Aliivibrio_sp._A31_bc75__testmultiplegenomes.RAST.CDS.1416.
- Carbamoyl phosphate + L-Aspartate => H+ + Phosphate + N-Carbamoyl-L-aspartate in the cytosol. carbamoyl phosphate L aspartate carbamoyltransferase (EC 2.1.3.2), encoded by Aliivibrio_sp._A31_bc75__testmultiplegenomes.RAST.CDS.2298 or Aliivibrio_sp._A31_bc75__testmultiplegenomes.RAST.CDS.2297.
- H2O + dhor_S <=> H+ + N-Carbamoyl-L-aspartate in the cytosol. S dihydroorotate amidohydrolase (EC 3.5.2.3), encoded by Aliivibrio_sp._A31_bc75__testmultiplegenomes.RAST.CDS.3724.
- H2O + H+ + 5mtc => Ammonium + Thymine in the cytosol. 5 Methylcytosine aminohydrolase (EC 3.5.4.1), encoded by Aliivibrio_sp._A31_bc75__testmultiplegenomes.RAST.CDS.1355.
- H2O + H+ + DCMP => Ammonium + DUMP in the cytosol. dCMP aminohydrolase (EC 3.5.4.12), encoded by Aliivibrio_sp._A31_bc75__testmultiplegenomes.RAST.CDS.3960.
- 5,10-Methylenetetrahydrofolate + DUMP => 7,8-Dihydrofolate + DTMP in the cytosol. 5 10 Methylenetetrahydrofolate dUMP C methyltransferase (EC 2.1.1.45), encoded by Aliivibrio_sp._A31_bc75__testmultiplegenomes.RAST.CDS.2354.
- H2O + DTMP => Phosphate + Thymidine in the cytosol. Thymidylate 5 phosphohydrolase (EC 3.1.3.35, 3.1.3.5), encoded by (Aliivibrio_sp._A31_bc75__testmultiplegenomes.RAST.CDS.2410 or Aliivibrio_sp._A31_bc75__testmultiplegenomes.RAST.CDS.1829) or (Aliivibrio_sp._A31_bc75__testmultiplegenomes.RAST.CDS.357 or Aliivibrio_sp._A31_bc75__testmultiplegenomes.RAST.CDS.265 or Aliivibrio_sp._A31_bc75__testmultiplegenomes.RAST.CDS.1093 or Aliivibrio_sp._A31_bc75__testmultiplegenomes.RAST.CDS.3741) or Aliivibrio_sp._A31_bc75__testmultiplegenomes.RAST.CDS.2410.
- ATP + Thymidine => H+ + ADP + DTMP in the cytosol. ATP thymidine 5 phosphotransferase (EC 2.7.1.21), encoded by Aliivibrio_sp._A31_bc75__testmultiplegenomes.RAST.CDS.110 or Aliivibrio_sp._A31_bc75__testmultiplegenomes.RAST.CDS.109.
- H2O + DUMP => Phosphate + Deoxyuridine in the cytosol. 2 Deoxyuridine 5 monophosphate phosphohydrolase (EC 3.1.3.5), encoded by Aliivibrio_sp._A31_bc75__testmultiplegenomes.RAST.CDS.2410 or Aliivibrio_sp._A31_bc75__testmultiplegenomes.RAST.CDS.2410 or (Aliivibrio_sp._A31_bc75__testmultiplegenomes.RAST.CDS.265 or Aliivibrio_sp._A31_bc75__testmultiplegenomes.RAST.CDS.1093 or Aliivibrio_sp._A31_bc75__testmultiplegenomes.RAST.CDS.357 or Aliivibrio_sp._A31_bc75__testmultiplegenomes.RAST.CDS.3741) or (Aliivibrio_sp._A31_bc75__testmultiplegenomes.RAST.CDS.2410 or Aliivibrio_sp._A31_bc75__testmultiplegenomes.RAST.CDS.1829).
- ATP + Deoxyuridine => H+ + ADP + DUMP in the cytosol. ATP deoxyuridine 5 phosphotransferase (EC 2.7.1.21), encoded by Aliivibrio_sp._A31_bc75__testmultiplegenomes.RAST.CDS.110 or Aliivibrio_sp._A31_bc75__testmultiplegenomes.RAST.CDS.109.
- H2O + DCMP => Phosphate + Deoxycytidine in the cytosol. 2 Deoxycytidine 5 monophosphate phosphohydrolase (EC 3.1.3.-, 3.1.3.5), encoded by Aliivibrio_sp._A31_bc75__testmultiplegenomes.RAST.CDS.2410 or (Aliivibrio_sp._A31_bc75__testmultiplegenomes.RAST.CDS.1093 or Aliivibrio_sp._A31_bc75__testmultiplegenomes.RAST.CDS.265 or Aliivibrio_sp._A31_bc75__testmultiplegenomes.RAST.CDS.357 or Aliivibrio_sp._A31_bc75__testmultiplegenomes.RAST.CDS.3741) or (Aliivibrio_sp._A31_bc75__testmultiplegenomes.RAST.CDS.1829 or Aliivibrio_sp._A31_bc75__testmultiplegenomes.RAST.CDS.2410).
- H2O + H+ + Deoxycytidine => Ammonium + Deoxyuridine in the cytosol. Deoxycytidine aminohydrolase (EC 3.5.4.14, 3.5.4.5), encoded by Aliivibrio_sp._A31_bc75__testmultiplegenomes.RAST.CDS.299.
- 5-Phospho-alpha-D-ribose 1-diphosphate + Orotate => H+ + Diphosphate + Orotidine 5'-phosphate in the cytosol. Orotidine 5 phosphate diphosphate phospho alpha D ribosyl transferase (EC 2.4.2.10), encoded by Aliivibrio_sp._A31_bc75__testmultiplegenomes.RAST.CDS.1778.
- H+ + Orotidine 5'-phosphate => CO2 + UMP in the cytosol. orotidine 5 phosphate carboxy lyase UMP forming (EC 4.1.1.23), encoded by Aliivibrio_sp._A31_bc75__testmultiplegenomes.RAST.CDS.2706.
- H2O + 2',3'-Cyclic UMP => H+ + 3 UMP in the cytosol. 2 3 Cyclic UMP 3 nucleotidohydrolase (EC 3.1.4.16), encoded by Aliivibrio_sp._A31_bc75__testmultiplegenomes.RAST.CDS.265 or Aliivibrio_sp._A31_bc75__testmultiplegenomes.RAST.CDS.1550.
- H2O + 2',3'-Cyclic CMP => H+ + 3 CMP in the cytosol. 2 3 Cyclic CMP 3 nucleotidohydrolase (EC 3.1.4.16), encoded by Aliivibrio_sp._A31_bc75__testmultiplegenomes.RAST.CDS.265 or Aliivibrio_sp._A31_bc75__testmultiplegenomes.RAST.CDS.1550.
- Nicotinamide adenine dinucleotide phosphate + Reduced thioredoxin => H+ + Nicotinamide adenine dinucleotide phosphate - reduced + Oxidized thioredoxin in the cytosol. NADPH oxidized thioredoxin oxidoreductase (EC 1.6.4.5, 1.8.1.9), encoded by Aliivibrio_sp._A31_bc75__testmultiplegenomes.RAST.CDS.962.
- UDP + Reduced thioredoxin => H2O + DUDP + Oxidized thioredoxin in the cytosol. 2 Deoxyuridine 5 diphosphate oxidized thioredoxin 2 oxidoreductase (EC 1.17.4.1), encoded by Aliivibrio_sp._A31_bc75__testmultiplegenomes.RAST.CDS.656 or Aliivibrio_sp._A31_bc75__testmultiplegenomes.RAST.CDS.655.